TCA cycle in an organism or community that the file does not name
Subsystem of SRR9206245.asm1 (Gibbons-Lab/2021_microbiome_course_data), a genome-scale metabolic model of an organism or community that the file does not name. It holds 5 reactions and 10 genes.
The model file names no subsystems; reactions are grouped by the subsystem or pathway that their identifiers have in BiGG, VMH, KEGG or MetaCyc, so a group may be only a fragment of its pathway.

1. FRD5, EC 1.3.99.1
   Fumarate + Menaquinol 6 => Menaquinone 6 + Succinate  (cytosol)

2. 2-oxoglutarate synthase (rev), EC 1.2.7.3
   2-Oxoglutarate + Coenzyme A + Oxidized ferredoxin => H+ + CO2 + Reduced ferredoxin + Succinyl-CoA  (cytosol)
   Genes: k141_3_271 and k141_3_272

3. Pyruvate carboxylase, EC 6.4.1.1
   ATP + Bicarbonate + Pyruvate => ADP + H+ + Oxaloacetate + Phosphate  (cytosol)
   Genes: k141_105_7 or k141_105_8 or k141_30_103 or k141_3_117 or k141_94_41 or (k141_105_8 and k141_94_41)

4. Pyruvate dehydrogenase (dihydrolipoamide dehydrogenase) reversible, EC 1.8.1.4
   Dihydrolipoamide + Nicotinamide adenine dinucleotide => H+ + Lipoamide + Nicotinamide adenine dinucleotide - reduced  (cytosol)
   Genes: k141_15_57 or k141_16_29 or k141_86_202

5. Oxoglutarate dehydrogenase (lipoamide), EC 1.2.4.2
   2-Oxoglutarate + H+ + Lipoamide <=> CO2 + S Succinyldihydrolipoamide  (cytosol)